One subsystem of AGORA2 Salmonella enterica subsp enterica serovar Enteritidis str 639672 50, a genome-scale metabolic model of Salmonella enterica subsp enterica serovar Enteritidis str 639672 50, version 2.01: 9 reactions and 14 genes.

1. glutamate racemase, EC 5.1.1.3
   D-Glutamate <-> L-glutamate  (cytosol)
   Genes: 910419.3.3537.peg

2. L-Alanine Transaminase, EC 2.6.1.2
   2-Oxoglutarate + L-alanine <-> L-glutamate + Pyruvate  (cytosol)
   Genes: 910419.3.1013.peg

3. Glutamine Synthetase, EC 6.3.1.2
   ATP + L-glutamate + Ammonium -> ADP + L-glutamine + H+ + phosphate  (cytosol)
   Genes: 910419.3.3395_18.peg

4. glutaminase, EC 1.4.1.13, 1.4.7.1, 3.5.1.2, 3.5.1.38, 4.3.3.6, 6.3.4.2, 6.3.5.2, 6.3.5.4, 6.3.5.5
   L-glutamine + H2O -> L-glutamate + Ammonium  (cytosol)
   Genes: 910419.3.254.peg

5. L-Glutamate:NADP+ oxidoreductase (transaminating), EC 1.4.1.13
   2 L-glutamate + NADP+ <-> 2-Oxoglutarate + L-glutamine + H+ + NADPH  (cytosol)
   Genes: SEEE7250_RS36990 and (SEEE7250_RS29480 or SEEE7250_RS43265 or SEEE7250_RS36995)

6. 4-aminobutyrate transaminase, EC 2.6.1.19
   4-Aminobutanoate + 2-Oxoglutarate -> L-glutamate + Succinic semialdehyde  (cytosol)
   Genes: SEEE7250_RS43665

7. glutamate synthase (NADH2), EC 1.4.1.13
   2-Oxoglutarate + L-glutamine + H+ + NADH -> 2 L-glutamate + NAD+  (cytosol)
   Genes: 910419.3.1169_2.peg or 910419.3.2783_1.peg or 910419.3.2784_2.peg

8. 1-pyrroline-5-carboxylate dehydrogenase, EC 1.5.1.12
   1-Pyrroline-5-carboxylate + 2 H2O + NAD+ -> L-glutamate + H+ + NADH  (cytosol)
   Genes: SEEE7250_RS44620 or SEEE7250_RS47090

9. 1-pyrroline-5-carboxylate dehydrogenase, EC 1.5.1.12
   L-Glutamate 5-semialdehyde + H2O + NAD+ -> L-glutamate + 2 H+ + NADH  (cytosol)
   Genes: SEEE7250_RS47090 or SEEE7250_RS44620

Subsystem: Glutamate metabolism